One subsystem of EMBL GEMs Lactobacillus farciminis KCTC 3681 DSM 20184, a genome-scale metabolic model of Lactobacillus farciminis KCTC 3681 DSM 20184: 13 reactions and 15 genes.
The model file names no subsystems; reactions are grouped by the subsystem or pathway that their identifiers have in BiGG, VMH, KEGG or MetaCyc, so a group may be only a fragment of its pathway.

- L-Aspartate + ATP <-> 4-Phospho-L-aspartate + ADP in the cytosol. Aspartate kinase (EC 2.7.2.4), encoded by LF20184_RS10120 [WP_010018607_1] or LF20184_RS04430 [WP_010019181_1].
- L-Aspartate 4-semialdehyde + NADP+ + Phosphate <-> 4-Phospho-L-aspartate + H+ + NADPH in the cytosol. Aspartate-semialdehyde dehydrogenase (EC 1.2.1.11), encoded by LF20184_RS04465 [WP_010019188_1].
- L-Allo-threonine + NADP+ <-> L-2-Amino-3-oxobutanoate + H+ + NADPH in the cytosol. L-allo-threonine dehydrogenase (EC 1.1.1.381), encoded by LF20184_RS01205 [WP_010018871_1] or WP_035182361.1.
- L-Homoserine + NADP+ <-> L-Aspartate 4-semialdehyde + H+ + NADPH in the cytosol. Homoserine dehydrogenase (NADPH) (EC 1.1.1.3), encoded by LF20184_RS10125 [WP_010018606_1].
- L-Aspartate 4-semialdehyde + Pyruvate -> 2,3-Dihydrodipicolinate + H+ + 2 H2O in the cytosol. Dihydrodipicolinate synthase, encoded by dapA [WP_010019185_1].
- 2,3-Dihydrodipicolinate + H+ + NADPH -> NADP+ + 2,3,4,5-Tetrahydrodipicolinate in the cytosol. Dihydrodipicolinate reductase (NADPH) (EC 1.3.1.26), encoded by dapB [WP_010019186_1].
- H2O + Succinyl-CoA + 2,3,4,5-Tetrahydrodipicolinate -> CoA + N-Succinyl-2-L-amino-6-oxoheptanedioate in the cytosol. Tetrahydrodipicolinate succinylase (EC 2.3.1.117), no gene assigned.
- 2-Oxoglutarate + N-Succinyl-LL-2,6-diaminoheptanedioate <-> L-Glutamate + N-Succinyl-2-L-amino-6-oxoheptanedioate in the cytosol. Succinyldiaminopimelate transaminase (EC 2.6.1.17), no gene assigned.
- ATP + L-Homoserine -> ADP + H+ + O-Phospho-L-homoserine in the cytosol. Homoserine kinase (EC 2.7.1.39), encoded by thrB [WP_010018602_1].
- H2O + O-Phospho-L-homoserine -> Phosphate + L-Threonine in the cytosol. Threonine synthase (EC 4.2.3.1), encoded by thrC [WP_010018604_1].
- H2O + N-Succinyl-LL-2,6-diaminoheptanedioate -> LL-2,6-Diaminoheptanedioate + Succinate in the cytosol. Succinyl-diaminopimelate desuccinylase (EC 3.5.1.18), encoded by pepV [WP_010018771_1] or WP_010019703.1 or LF20184_RS07675 [WP_010020043_1].
- LL-2,6-Diaminoheptanedioate <-> Meso-2,6-Diaminoheptanedioate in the cytosol. Diaminopimelate epimerase (EC 5.1.1.7), encoded by dapF [WP_010019180_1].
- Meso-2,6-Diaminoheptanedioate + H+ -> CO2 + L-Lysine in the cytosol. Diaminopimelate decarboxylase (EC 4.1.1.20), encoded by lysA [WP_010019182_1].

Genes: LF20184_RS04465, LF20184_RS10120, LF20184_RS04430, LF20184_RS01205, WP_035182361.1, lysA, dapF, dapB, dapA, LF20184_RS10125, thrB, pepV, WP_010019703.1, LF20184_RS07675, thrC

Subsystem: Threonine and Lysine Metabolism